A KEGG organism pathway
Organism: Francisella tularensis subsp. holarctica FTNF002-00 (Prokaryotes > Bacteria > other Gammaproteobacteria > Francisella)
Genes are placed on KEGG's reference pathway by orthology. The organism may not use every step.

Interactions and regulation (reference wiring, genes placed by orthology)
- Key: -> activation, -| inhibition, => induced expression, =| repressed expression, --- binding, -+- dissociation, ..> indirect effect, -/- lost interaction, ... state change.
- FTA_1008 [penP]/FTA_0929 [penP] -| beta-Lactam antibiotics
- beta-Lactam antibiotics -| FTA_1623 [ftsI]; the complex of FTA_1769 [acrB] + FTA_1768 [acrA] + FTA_1972 [tolC]
- beta-Lactam antibiotics -> FTA_1896 [ampG]; FTA_1745 [oppD] (indirect effect)
- FTA_1745 [oppD] -> FTA_1355 [nagZ]/FTA_0576 [nagZ] (indirect effect)
- FTA_1896 [ampG] -> FTA_1355 [nagZ]/FTA_0576 [nagZ] (indirect effect)

Genes
- FTA_1896: major facilitator superfamily (MFS) transport protein [K08218]
- FTA_1355: Glycosyl hydrolase family 3, domain protein [K01207; EC 3.2.1.52]
- FTA_0576: glycosyl hydrolase family 3 [K01207; EC 3.2.1.52]
- FTA_1745: ABC transporter, ATP-binding protein [K15583]
- FTA_1008: beta-lactamase family protein [K17836; EC 3.5.2.6]
- FTA_0929: beta-lactamase [K17836; EC 3.5.2.6]
- FTA_1768: MFP (membrane fusion protein) subunit, RND family protein [K03585]
- FTA_1769: RND transporter, hydrophobe/amphiphile efflux-1 (HAE1) family protein [K18138]
- FTA_1972: outer membrane efflux protein (OEP), TolC family [K12340]
- FTA_1623: penicillin-binding domain protein [K03587; EC 3.4.16.4]

This pathway is beta-Lactam resistance - Francisella tularensis subsp. holarctica FTNF002-00.
KEGG pathway fta01501
Class: Human Diseases > Drug resistance: antimicrobial

The beta-lactam antibiotics are the most widely used group of antibiotics, which exert their effect by interfering with the structural crosslinking of peptidoglycans in bacterial cell walls. Over the past decades, a rapid increase in the number of beta-lactam-resistant clinical isolates is observed. Bacterial resistance to beta-lactam antibiotics can be achieved by any of the following strategies: producing inactivating enzymes called beta-lactamases, altering the beta-lactam targets of penicillin-binding proteins (PBPs), reducing transport of beta-lactams into the periplasmic space via changes in porins, and using the mechanisms for exclusion of beta-lactams by way of efflux pumps. Resistance may result from intrinsic properties of organisms, through gene mutations, and through plasmid- and transposon-specified genes.
